Pathway: Metabolic pathways - Paraburkholderia aromaticivorans (part 1 of 11)
KEGG pathway parb01100
Organism: Paraburkholderia aromaticivorans (Prokaryotes > Bacteria > Betaproteobacteria > Paraburkholderia)
The steps and any description are KEGG's general ones. This genome's genes are matched to them by orthology.
Class: Pathway map

## Fatty acid biosynthesis, elongation (module M00083, complete in this genome)
Step 1: Acetyl-[acyl-carrier protein] + Malonyl-[acyl-carrier protein] <=> Acetoacetyl-[acp]. Acetyl-[acyl-carrier protein] + Malonyl-[acyl-carrier protein] <=> Acetoacetyl-[acp] + CO2 + Acyl-carrier protein (R04355, EC 2.3.1.179, 2.3.1.41). Catalysed by 3-oxoacyl-[acyl-carrier-protein] synthase I: CJU94_09690, CJU94_09710; 3-oxoacyl-[acyl-carrier-protein] synthase II: CJU94_09705, fabF (CJU94_10400).
Step 2: Acetoacetyl-[acp] <=> (3R)-3-Hydroxybutanoyl-[acyl-carrier protein]. (3R)-3-Hydroxybutanoyl-[acyl-carrier protein] + NADP+ <=> Acetoacetyl-[acp] + NADPH + H+ (R04533, EC 1.1.1.100). Catalysed by 3-oxoacyl-[acyl-carrier protein] reductase: fabG (CJU94_00805), CJU94_09700, fabG (CJU94_10390), CJU94_14525, CJU94_14605, CJU94_16745, CJU94_17950, CJU94_18750, CJU94_29840, CJU94_39925, CJU94_39930.
Step 3: (3R)-3-Hydroxybutanoyl-[acyl-carrier protein] <=> But-2-enoyl-[acyl-carrier protein]. (3R)-3-Hydroxybutanoyl-[acyl-carrier protein] <=> But-2-enoyl-[acyl-carrier protein] + H2O (R04428, EC 4.2.1.59). Catalysed by 3-hydroxyacyl-[acyl-carrier-protein] dehydratase: fabZ (CJU94_12920), fabZ (CJU94_33225).
Step 4: But-2-enoyl-[acyl-carrier protein] <=> Butyryl-[acp]. Butyryl-[acp] + NAD+ <=> But-2-enoyl-[acyl-carrier protein] + NADH + H+ (R04429, EC 1.3.1.9). Catalysed by enoyl-[acyl-carrier protein] reductase I: CJU94_12615, CJU94_15695, CJU94_27595; enoyl-[acyl-carrier protein] reductase / trans-2-enoyl-CoA reductase (NAD+): CJU94_14980. Alternatively: Butyryl-[acp] + NADP+ <=> But-2-enoyl-[acyl-carrier protein] + NADPH + H+ (R04430, EC 1.3.1.10). Catalysed by enoyl-[acyl-carrier protein] reductase I: CJU94_12615, CJU94_15695, CJU94_27595.
Step 5: Butyryl-[acp] + Malonyl-[acyl-carrier protein] <=> 3-Oxohexanoyl-[acp]. Butyryl-[acp] + Malonyl-[acyl-carrier protein] <=> 3-Oxohexanoyl-[acp] + CO2 + Acyl-carrier protein (R04952, EC 2.3.1.179, 2.3.1.41). Catalysed by 3-oxoacyl-[acyl-carrier-protein] synthase I: CJU94_09690, CJU94_09710; 3-oxoacyl-[acyl-carrier-protein] synthase II: CJU94_09705, fabF.
Step 6: 3-Oxohexanoyl-[acp] <=> (3R)-3-Hydroxyhexanoyl-[acyl-carrier protein]. (3R)-3-Hydroxyhexanoyl-[acyl-carrier protein] + NADP+ <=> 3-Oxohexanoyl-[acp] + NADPH + H+ (R04953, EC 1.1.1.100). Catalysed by 3-oxoacyl-[acyl-carrier protein] reductase: fabG, CJU94_09700, CJU94_14525, CJU94_14605, CJU94_16745, CJU94_17950, CJU94_18750, CJU94_29840, CJU94_39925, CJU94_39930.
Step 7: (3R)-3-Hydroxyhexanoyl-[acyl-carrier protein] <=> trans-Hex-2-enoyl-[acp]. (3R)-3-Hydroxyhexanoyl-[acyl-carrier protein] <=> trans-Hex-2-enoyl-[acp] + H2O (R04954, EC 4.2.1.59). Catalysed by 3-hydroxyacyl-[acyl-carrier-protein] dehydratase: fabZ.
Step 8: trans-Hex-2-enoyl-[acp] <=> Hexanoyl-[acp]. Hexanoyl-[acp] + NAD+ <=> trans-Hex-2-enoyl-[acp] + NADH + H+ (R04955, EC 1.3.1.9). Catalysed by enoyl-[acyl-carrier protein] reductase I: CJU94_12615, CJU94_15695, CJU94_27595; enoyl-[acyl-carrier protein] reductase / trans-2-enoyl-CoA reductase (NAD+): CJU94_14980. Alternatively: Hexanoyl-[acp] + NADP+ <=> trans-Hex-2-enoyl-[acp] + NADPH + H+ (R04956, EC 1.3.1.10). Catalysed by enoyl-[acyl-carrier protein] reductase I: CJU94_12615, CJU94_15695, CJU94_27595.
Step 9: Hexanoyl-[acp] + Malonyl-[acyl-carrier protein] <=> 3-Oxooctanoyl-[acp]. Hexanoyl-[acp] + Malonyl-[acyl-carrier protein] <=> 3-Oxooctanoyl-[acp] + CO2 + Acyl-carrier protein (R04957, EC 2.3.1.179, 2.3.1.41). Catalysed by 3-oxoacyl-[acyl-carrier-protein] synthase I: CJU94_09690, CJU94_09710; 3-oxoacyl-[acyl-carrier-protein] synthase II: CJU94_09705, fabF.
Step 10: 3-Oxooctanoyl-[acp] <=> (3R)-3-Hydroxyoctanoyl-[acyl-carrier protein]. (3R)-3-Hydroxyoctanoyl-[acyl-carrier protein] + NADP+ <=> 3-Oxooctanoyl-[acp] + NADPH + H+ (R04536, EC 1.1.1.100). Catalysed by 3-oxoacyl-[acyl-carrier protein] reductase: fabG, CJU94_09700, CJU94_14525, CJU94_14605, CJU94_16745, CJU94_17950, CJU94_18750, CJU94_29840, CJU94_39925, CJU94_39930.
Step 11: (3R)-3-Hydroxyoctanoyl-[acyl-carrier protein] <=> trans-Oct-2-enoyl-[acp]. (3R)-3-Hydroxyoctanoyl-[acyl-carrier protein] <=> trans-Oct-2-enoyl-[acp] + H2O (R04537, EC 4.2.1.59). Catalysed by 3-hydroxyacyl-[acyl-carrier-protein] dehydratase: fabZ.
Step 12: trans-Oct-2-enoyl-[acp] <=> Octanoyl-[acp]. Octanoyl-[acp] + NAD+ <=> trans-Oct-2-enoyl-[acp] + NADH + H+ (R04958, EC 1.3.1.9). Catalysed by enoyl-[acyl-carrier protein] reductase I: CJU94_12615, CJU94_15695, CJU94_27595; enoyl-[acyl-carrier protein] reductase / trans-2-enoyl-CoA reductase (NAD+): CJU94_14980. Alternatively: Octanoyl-[acp] + NADP+ <=> trans-Oct-2-enoyl-[acp] + NADPH + H+ (R04959, EC 1.3.1.10). Catalysed by enoyl-[acyl-carrier protein] reductase I: CJU94_12615, CJU94_15695, CJU94_27595.
Step 13: Octanoyl-[acp] + Malonyl-[acyl-carrier protein] <=> 3-Oxodecanoyl-[acp]. Octanoyl-[acp] + Malonyl-[acyl-carrier protein] <=> 3-Oxodecanoyl-[acp] + CO2 + Acyl-carrier protein (R04960, EC 2.3.1.179, 2.3.1.41). Catalysed by 3-oxoacyl-[acyl-carrier-protein] synthase I: CJU94_09690, CJU94_09710; 3-oxoacyl-[acyl-carrier-protein] synthase II: CJU94_09705, fabF.
Step 14: 3-Oxodecanoyl-[acp] <=> (3R)-3-Hydroxydecanoyl-[acyl-carrier protein]. (3R)-3-Hydroxydecanoyl-[acyl-carrier protein] + NADP+ <=> 3-Oxodecanoyl-[acp] + NADPH (R04534, EC 1.1.1.100). Catalysed by 3-oxoacyl-[acyl-carrier protein] reductase: fabG, CJU94_09700, CJU94_14525, CJU94_14605, CJU94_16745, CJU94_17950, CJU94_18750, CJU94_29840, CJU94_39925, CJU94_39930.
Step 15: (3R)-3-Hydroxydecanoyl-[acyl-carrier protein] <=> trans-Dec-2-enoyl-[acp]. (3R)-3-Hydroxydecanoyl-[acyl-carrier protein] <=> trans-Dec-2-enoyl-[acp] + H2O (R04535, EC 4.2.1.59). Catalysed by 3-hydroxyacyl-[acyl-carrier-protein] dehydratase: fabZ.
Step 16: trans-Dec-2-enoyl-[acp] <=> Decanoyl-[acp]. Decanoyl-[acp] + NAD+ <=> trans-Dec-2-enoyl-[acp] + NADH + H+ (R04961, EC 1.3.1.9). Catalysed by enoyl-[acyl-carrier protein] reductase I: CJU94_12615, CJU94_15695, CJU94_27595; enoyl-[acyl-carrier protein] reductase / trans-2-enoyl-CoA reductase (NAD+): CJU94_14980. Alternatively: Decanoyl-[acp] + NADP+ <=> trans-Dec-2-enoyl-[acp] + NADPH + H+ (R04962, EC 1.3.1.10). Catalysed by enoyl-[acyl-carrier protein] reductase I: CJU94_12615, CJU94_15695, CJU94_27595.
Step 17: Decanoyl-[acp] + Malonyl-[acyl-carrier protein] <=> 3-Oxododecanoyl-[acp]. Decanoyl-[acp] + Malonyl-[acyl-carrier protein] <=> 3-Oxododecanoyl-[acp] + CO2 + Acyl-carrier protein (R04963, EC 2.3.1.179, 2.3.1.41). Catalysed by 3-oxoacyl-[acyl-carrier-protein] synthase I: CJU94_09690, CJU94_09710; 3-oxoacyl-[acyl-carrier-protein] synthase II: CJU94_09705, fabF.
Step 18: 3-Oxododecanoyl-[acp] <=> (3R)-3-Hydroxydodecanoyl-[acyl-carrier protein]. (3R)-3-Hydroxydodecanoyl-[acyl-carrier protein] + NADP+ <=> 3-Oxododecanoyl-[acp] + NADPH + H+ (R04964, EC 1.1.1.100). Catalysed by 3-oxoacyl-[acyl-carrier protein] reductase: fabG, CJU94_09700, CJU94_14525, CJU94_14605, CJU94_16745, CJU94_17950, CJU94_18750, CJU94_29840, CJU94_39925, CJU94_39930.
Step 19: (3R)-3-Hydroxydodecanoyl-[acyl-carrier protein] <=> trans-Dodec-2-enoyl-[acp]. (3R)-3-Hydroxydodecanoyl-[acyl-carrier protein] <=> trans-Dodec-2-enoyl-[acp] + H2O (R04965, EC 4.2.1.59). Catalysed by 3-hydroxyacyl-[acyl-carrier-protein] dehydratase: fabZ.
Step 20: trans-Dodec-2-enoyl-[acp] <=> Dodecanoyl-[acyl-carrier protein]. Dodecanoyl-[acyl-carrier protein] + NAD+ <=> trans-Dodec-2-enoyl-[acp] + NADH + H+ (R04724, EC 1.3.1.9). Catalysed by enoyl-[acyl-carrier protein] reductase I: CJU94_12615, CJU94_15695, CJU94_27595; enoyl-[acyl-carrier protein] reductase / trans-2-enoyl-CoA reductase (NAD+): CJU94_14980. Alternatively: Dodecanoyl-[acyl-carrier protein] + NADP+ <=> trans-Dodec-2-enoyl-[acp] + NADPH + H+ (R04725, EC 1.3.1.10). Catalysed by enoyl-[acyl-carrier protein] reductase I: CJU94_12615, CJU94_15695, CJU94_27595.
Step 21: Dodecanoyl-[acyl-carrier protein] + Malonyl-[acyl-carrier protein] <=> 3-Oxotetradecanoyl-[acp]. Dodecanoyl-[acyl-carrier protein] + Malonyl-[acyl-carrier protein] <=> 3-Oxotetradecanoyl-[acp] + CO2 + Acyl-carrier protein (R04726, EC 2.3.1.179, 2.3.1.41). Catalysed by 3-oxoacyl-[acyl-carrier-protein] synthase I: CJU94_09690, CJU94_09710; 3-oxoacyl-[acyl-carrier-protein] synthase II: CJU94_09705, fabF.
Step 22: 3-Oxotetradecanoyl-[acp] <=> (3R)-3-Hydroxytetradecanoyl-[acyl-carrier protein]. (3R)-3-Hydroxytetradecanoyl-[acyl-carrier protein] + NADP+ <=> 3-Oxotetradecanoyl-[acp] + NADPH + H+ (R04566, EC 1.1.1.100). Catalysed by 3-oxoacyl-[acyl-carrier protein] reductase: fabG, CJU94_09700, CJU94_14525, CJU94_14605, CJU94_16745, CJU94_17950, CJU94_18750, CJU94_29840, CJU94_39925, CJU94_39930.
Step 23: (3R)-3-Hydroxytetradecanoyl-[acyl-carrier protein] <=> trans-Tetradec-2-enoyl-[acp]. (3R)-3-Hydroxytetradecanoyl-[acyl-carrier protein] <=> trans-Tetradec-2-enoyl-[acp] + H2O (R04568, EC 4.2.1.59). Catalysed by 3-hydroxyacyl-[acyl-carrier-protein] dehydratase: fabZ.
Step 24: trans-Tetradec-2-enoyl-[acp] <=> Tetradecanoyl-[acp]. Tetradecanoyl-[acp] + NAD+ <=> trans-Tetradec-2-enoyl-[acp] + NADH + H+ (R04966, EC 1.3.1.9). Catalysed by enoyl-[acyl-carrier protein] reductase I: CJU94_12615, CJU94_15695, CJU94_27595; enoyl-[acyl-carrier protein] reductase / trans-2-enoyl-CoA reductase (NAD+): CJU94_14980. Alternatively: Tetradecanoyl-[acp] + NADP+ <=> trans-Tetradec-2-enoyl-[acp] + NADPH + H+ (R04967, EC 1.3.1.10). Catalysed by enoyl-[acyl-carrier protein] reductase I: CJU94_12615, CJU94_15695, CJU94_27595.
Step 25: Tetradecanoyl-[acp] + Malonyl-[acyl-carrier protein] <=> 3-Oxohexadecanoyl-[acp]. Tetradecanoyl-[acp] + Malonyl-[acyl-carrier protein] <=> 3-Oxohexadecanoyl-[acp] + CO2 + Acyl-carrier protein (R04968, EC 2.3.1.179, 2.3.1.41). Catalysed by 3-oxoacyl-[acyl-carrier-protein] synthase I: CJU94_09690, CJU94_09710; 3-oxoacyl-[acyl-carrier-protein] synthase II: CJU94_09705, fabF.
Step 26: 3-Oxohexadecanoyl-[acp] <=> (3R)-3-Hydroxypalmitoyl-[acyl-carrier protein]. (3R)-3-Hydroxypalmitoyl-[acyl-carrier protein] + NADP+ <=> 3-Oxohexadecanoyl-[acp] + NADPH + H+ (R04543, EC 1.1.1.100). Catalysed by 3-oxoacyl-[acyl-carrier protein] reductase: fabG, CJU94_09700, CJU94_14525, CJU94_14605, CJU94_16745, CJU94_17950, CJU94_18750, CJU94_29840, CJU94_39925, CJU94_39930.
Step 27: (3R)-3-Hydroxypalmitoyl-[acyl-carrier protein] <=> trans-Hexadec-2-enoyl-[acp]. (3R)-3-Hydroxypalmitoyl-[acyl-carrier protein] <=> trans-Hexadec-2-enoyl-[acp] + H2O (R04544, EC 4.2.1.59). Catalysed by 3-hydroxyacyl-[acyl-carrier-protein] dehydratase: fabZ.
Step 28: trans-Hexadec-2-enoyl-[acp] <=> Hexadecanoyl-[acp]. Hexadecanoyl-[acp] + NAD+ <=> trans-Hexadec-2-enoyl-[acp] + NADH + H+ (R04969, EC 1.3.1.9). Catalysed by enoyl-[acyl-carrier protein] reductase I: CJU94_12615, CJU94_15695, CJU94_27595; enoyl-[acyl-carrier protein] reductase / trans-2-enoyl-CoA reductase (NAD+): CJU94_14980. Alternatively: Hexadecanoyl-[acp] + NADP+ <=> trans-Hexadec-2-enoyl-[acp] + NADPH + H+ (R04970, EC 1.3.1.10). Catalysed by enoyl-[acyl-carrier protein] reductase I: CJU94_12615, CJU94_15695, CJU94_27595.

## beta-Oxidation (module M00087, complete in this genome)
Step 1: Palmitoyl-CoA <=> trans-Hexadec-2-enoyl-CoA. Palmitoyl-CoA + FAD <=> trans-Hexadec-2-enoyl-CoA + FADH2 (R01279, EC 1.3.8.7, 1.3.8.8, 1.3.99.-). Catalysed by acyl-CoA dehydrogenase: CJU94_16625, CJU94_18405, CJU94_27895, CJU94_29780, CJU94_29805; long-chain-acyl-CoA dehydrogenase: CJU94_29860; acyl-CoA dehydrogenase: CJU94_16740.
Step 2: trans-Hexadec-2-enoyl-CoA <=> (S)-3-Hydroxyhexadecanoyl-CoA. (S)-3-Hydroxyhexadecanoyl-CoA <=> trans-Hexadec-2-enoyl-CoA + H2O (R04738, EC 4.2.1.17). Catalysed by enoyl-CoA hydratase: CJU94_07515.
Step 3: (S)-3-Hydroxyhexadecanoyl-CoA <=> 3-Oxopalmitoyl-CoA. (S)-3-Hydroxyhexadecanoyl-CoA + NAD+ <=> 3-Oxopalmitoyl-CoA + NADH + H+ (R04737, EC 1.1.1.35). Catalysed by 3-hydroxyacyl-CoA dehydrogenase: CJU94_02950, CJU94_11250, CJU94_15360.
Step 4: 3-Oxopalmitoyl-CoA <=> Tetradecanoyl-CoA + Acetyl-CoA. Tetradecanoyl-CoA + Acetyl-CoA <=> CoA + 3-Oxopalmitoyl-CoA (R03991, EC 2.3.1.16). Catalysed by acetyl-CoA acyltransferase: CJU94_15355, CJU94_02945.
Step 5: Tetradecanoyl-CoA <=> trans-Tetradec-2-enoyl-CoA. Tetradecanoyl-CoA + FAD <=> trans-Tetradec-2-enoyl-CoA + FADH2 (R03990, EC 1.3.8.7, 1.3.8.8, 1.3.99.-). Catalysed by acyl-CoA dehydrogenase: CJU94_16625, CJU94_18405, CJU94_27895, CJU94_29780, CJU94_29805; long-chain-acyl-CoA dehydrogenase: CJU94_29860; acyl-CoA dehydrogenase: CJU94_16740.
Step 6: trans-Tetradec-2-enoyl-CoA <=> (S)-3-Hydroxytetradecanoyl-CoA. (S)-3-Hydroxytetradecanoyl-CoA <=> trans-Tetradec-2-enoyl-CoA + H2O (R04740, EC 4.2.1.17). Catalysed by enoyl-CoA hydratase: CJU94_07515.
Step 7: (S)-3-Hydroxytetradecanoyl-CoA <=> 3-Oxotetradecanoyl-CoA. (S)-3-Hydroxytetradecanoyl-CoA + NAD+ <=> 3-Oxotetradecanoyl-CoA + NADH (R04739, EC 1.1.1.35). Catalysed by 3-hydroxyacyl-CoA dehydrogenase: CJU94_02950, CJU94_11250, CJU94_15360.
Step 8: 3-Oxotetradecanoyl-CoA <=> Lauroyl-CoA + Acetyl-CoA. Lauroyl-CoA + Acetyl-CoA <=> CoA + 3-Oxotetradecanoyl-CoA (R03858, EC 2.3.1.16). Catalysed by acetyl-CoA acyltransferase: CJU94_15355, CJU94_02945.
Step 9: Lauroyl-CoA <=> 2-trans-Dodecenoyl-CoA. Lauroyl-CoA + FAD <=> 2-trans-Dodecenoyl-CoA + FADH2 (R03857, EC 1.3.8.7, 1.3.8.8, 1.3.99.-). Catalysed by acyl-CoA dehydrogenase: CJU94_16625, CJU94_18405, CJU94_27895, CJU94_29780, CJU94_29805; long-chain-acyl-CoA dehydrogenase: CJU94_29860; acyl-CoA dehydrogenase: CJU94_16740.
Step 10: 2-trans-Dodecenoyl-CoA <=> (S)-3-Hydroxydodecanoyl-CoA. (S)-3-Hydroxydodecanoyl-CoA <=> 2-trans-Dodecenoyl-CoA + H2O (R04170, EC 4.2.1.17). Catalysed by enoyl-CoA hydratase: CJU94_07515.
Step 11: (S)-3-Hydroxydodecanoyl-CoA <=> 3-Oxododecanoyl-CoA. (S)-3-Hydroxydodecanoyl-CoA + NAD+ <=> 3-Oxododecanoyl-CoA + NADH + H+ (R04741, EC 1.1.1.35). Catalysed by 3-hydroxyacyl-CoA dehydrogenase: CJU94_02950, CJU94_11250, CJU94_15360.
Step 12: 3-Oxododecanoyl-CoA <=> Decanoyl-CoA + Acetyl-CoA. Decanoyl-CoA + Acetyl-CoA <=> CoA + 3-Oxododecanoyl-CoA (R04742, EC 2.3.1.16). Catalysed by acetyl-CoA acyltransferase: CJU94_15355, CJU94_02945.
Step 13: Decanoyl-CoA <=> trans-Dec-2-enoyl-CoA. Decanoyl-CoA + FAD <=> trans-Dec-2-enoyl-CoA + FADH2 (R04754, EC 1.3.8.7, 1.3.8.8, 1.3.99.-). Catalysed by acyl-CoA dehydrogenase: CJU94_16625, CJU94_18405, CJU94_27895, CJU94_29780, CJU94_29805; long-chain-acyl-CoA dehydrogenase: CJU94_29860; acyl-CoA dehydrogenase: CJU94_16740.
Step 14: trans-Dec-2-enoyl-CoA <=> (S)-Hydroxydecanoyl-CoA. (S)-Hydroxydecanoyl-CoA <=> trans-Dec-2-enoyl-CoA + H2O (R04744, EC 4.2.1.17). Catalysed by enoyl-CoA hydratase: CJU94_07515.
Step 15: (S)-Hydroxydecanoyl-CoA <=> 3-Oxodecanoyl-CoA. (S)-Hydroxydecanoyl-CoA + NAD+ <=> 3-Oxodecanoyl-CoA + NADH + H+ (R04743, EC 1.1.1.35). Catalysed by 3-hydroxyacyl-CoA dehydrogenase: CJU94_02950, CJU94_11250, CJU94_15360.
Step 16: 3-Oxodecanoyl-CoA <=> Octanoyl-CoA + Acetyl-CoA. Octanoyl-CoA + Acetyl-CoA <=> CoA + 3-Oxodecanoyl-CoA (R03778, EC 2.3.1.16). Catalysed by acetyl-CoA acyltransferase: CJU94_15355, CJU94_02945.
Step 17: Octanoyl-CoA <=> trans-Oct-2-enoyl-CoA. Octanoyl-CoA + FAD <=> trans-Oct-2-enoyl-CoA + FADH2 (R03777, EC 1.3.8.7, 1.3.8.8, 1.3.99.-). Catalysed by acyl-CoA dehydrogenase: CJU94_16625, CJU94_18405, CJU94_27895, CJU94_29780, CJU94_29805; long-chain-acyl-CoA dehydrogenase: CJU94_29860; acyl-CoA dehydrogenase: CJU94_16740.
Step 18: trans-Oct-2-enoyl-CoA <=> (S)-3-Hydroxyoctanoyl-CoA. (S)-3-Hydroxyoctanoyl-CoA <=> trans-Oct-2-enoyl-CoA + H2O (R04746, EC 4.2.1.17). Catalysed by enoyl-CoA hydratase: CJU94_07515.
Step 19: (S)-3-Hydroxyoctanoyl-CoA <=> 3-Oxooctanoyl-CoA. (S)-3-Hydroxyoctanoyl-CoA + NAD+ <=> 3-Oxooctanoyl-CoA + NADH + H+ (R04745, EC 1.1.1.35). Catalysed by 3-hydroxyacyl-CoA dehydrogenase: CJU94_02950, CJU94_11250, CJU94_15360.
Step 20: 3-Oxooctanoyl-CoA <=> Hexanoyl-CoA + Acetyl-CoA. Hexanoyl-CoA + Acetyl-CoA <=> CoA + 3-Oxooctanoyl-CoA (R04747, EC 2.3.1.16). Catalysed by acetyl-CoA acyltransferase: CJU94_15355, CJU94_02945.
Step 21: Hexanoyl-CoA <=> trans-Hex-2-enoyl-CoA. Hexanoyl-CoA + FAD <=> trans-Hex-2-enoyl-CoA + FADH2 (R04751, EC 1.3.8.1, 1.3.8.7, 1.3.8.8, 1.3.99.-). Catalysed by butyryl-CoA dehydrogenase: CJU94_04255; acyl-CoA dehydrogenase: CJU94_16625, CJU94_18405, CJU94_27895, CJU94_29780, CJU94_29805; long-chain-acyl-CoA dehydrogenase: CJU94_29860; acyl-CoA dehydrogenase: CJU94_16740.
Step 22: trans-Hex-2-enoyl-CoA <=> (S)-Hydroxyhexanoyl-CoA. (S)-Hydroxyhexanoyl-CoA <=> trans-Hex-2-enoyl-CoA + H2O (R04749, EC 4.2.1.17). Catalysed by enoyl-CoA hydratase: CJU94_07515.
Step 23: (S)-Hydroxyhexanoyl-CoA <=> 3-Oxohexanoyl-CoA. (S)-Hydroxyhexanoyl-CoA + NAD+ <=> 3-Oxohexanoyl-CoA + NADH + H+ (R04748, EC 1.1.1.35). Catalysed by 3-hydroxyacyl-CoA dehydrogenase: CJU94_02950, CJU94_11250, CJU94_15360.
Step 24: 3-Oxohexanoyl-CoA <=> Butanoyl-CoA + Acetyl-CoA. Acetyl-CoA + Butanoyl-CoA <=> CoA + 3-Oxohexanoyl-CoA (R01177, EC 2.3.1.16, 2.3.1.9). Catalysed by acetyl-CoA C-acetyltransferase: CJU94_04245, CJU94_15355, CJU94_15910, CJU94_15940, CJU94_16755, CJU94_25585, CJU94_27560; acetyl-CoA acyltransferase: CJU94_15355, CJU94_02945.
Step 25: Butanoyl-CoA <=> Crotonoyl-CoA. Butanoyl-CoA + FAD <=> FADH2 + Crotonoyl-CoA (R01175, EC 1.3.8.1, 1.3.8.7, 1.3.99.-). Catalysed by butyryl-CoA dehydrogenase: CJU94_04255; acyl-CoA dehydrogenase: CJU94_16625, CJU94_18405, CJU94_27895, CJU94_29780, CJU94_29805; acyl-CoA dehydrogenase: CJU94_16740.
Step 26: Crotonoyl-CoA <=> (S)-3-Hydroxybutanoyl-CoA. (S)-3-Hydroxybutanoyl-CoA <=> Crotonoyl-CoA + H2O (R03026, EC 4.2.1.150, 4.2.1.17). Catalysed by enoyl-CoA hydratase: CJU94_07515; short-chain-enoyl-CoA hydratase: CJU94_34150.
Step 27: (S)-3-Hydroxybutanoyl-CoA <=> Acetoacetyl-CoA. (S)-3-Hydroxybutanoyl-CoA + NAD+ <=> Acetoacetyl-CoA + NADH + H+ (R01975, EC 1.1.1.35). Catalysed by 3-hydroxyacyl-CoA dehydrogenase: CJU94_02950, CJU94_11250, CJU94_15360.
Step 28: Acetoacetyl-CoA <=> Acetyl-CoA. 2 Acetyl-CoA <=> CoA + Acetoacetyl-CoA (R00238, EC 2.3.1.16, 2.3.1.9). Catalysed by acetyl-CoA C-acetyltransferase: CJU94_04245, CJU94_15355, CJU94_15910, CJU94_15940, CJU94_16755, CJU94_25585, CJU94_27560; acetyl-CoA acyltransferase: CJU94_15355, CJU94_02945.

## Catechol meta-cleavage, catechol => acetyl-CoA / 4-methylcatechol => propanoyl-CoA (module M00569, complete in this genome)
Step 1: Catechol <=> 2-Hydroxymuconate semialdehyde. Catechol + Oxygen <=> 2-Hydroxymuconate semialdehyde (R00816, EC 1.13.11.2). Catalysed by catechol 2,3-dioxygenase: CJU94_37835, CJU94_38100.
Step 2: 2-Hydroxymuconate semialdehyde <=> 2-Hydroxymuconate. 2-Hydroxymuconate semialdehyde + NAD+ + H2O <=> 2-Hydroxymuconate + NADH + H+ (R02762, EC 1.2.1.85). Catalysed by aminomuconate-semialdehyde/2-hydroxymuconate-6-semialdehyde dehydrogenase: CJU94_37865, CJU94_38110.
Step 3: 2-Hydroxymuconate <=> gamma-Oxalocrotonate (R03966, EC 5.3.2.6). Catalysed by 4-oxalocrotonate tautomerase: CJU94_20770, CJU94_26590, CJU94_37890, CJU94_38135.
Step 4: gamma-Oxalocrotonate <=> 2-Hydroxy-2,4-pentadienoate. gamma-Oxalocrotonate <=> 2-Hydroxy-2,4-pentadienoate + CO2 (R02602, EC 4.1.1.77). Catalysed by 2-oxo-3-hexenedioate decarboxylase: dmpH (CJU94_37885), dmpH (CJU94_38130).
* Alternative to steps 2-4: 2-Hydroxymuconate semialdehyde <=> 2-Hydroxy-2,4-pentadienoate. 2-Hydroxy-2,4-pentadienoate + Formate <=> 2-Hydroxymuconate semialdehyde + H2O (R02604, EC 3.7.1.9). Catalysed by 2-hydroxymuconate-semialdehyde hydrolase: CJU94_37815, CJU94_38205.
Step 5: 2-Hydroxy-2,4-pentadienoate <=> 4-Hydroxy-2-oxopentanoate. 2-Hydroxy-2,4-pentadienoate + H2O <=> 4-Hydroxy-2-oxopentanoate (R02601, EC 4.2.1.80). Catalysed by 2-keto-4-pentenoate hydratase: CJU94_14050, CJU94_28770, CJU94_31720; 2-oxopent-4-enoate/cis-2-oxohex-4-enoate hydratase: dmpE (CJU94_37870), dmpE (CJU94_38115).
Step 6: 4-Hydroxy-2-oxopentanoate <=> Pyruvate + Acetaldehyde. Acetaldehyde + Pyruvate <=> 4-Hydroxy-2-oxopentanoate (R00750, EC 4.1.3.39). Catalysed by 4-hydroxy 2-oxovalerate aldolase: dmpG (CJU94_31730); 4-hydroxy-2-oxovalerate/4-hydroxy-2-oxohexanoate aldolase: dmpG (CJU94_37880), dmpG (CJU94_38125).
Step 7: Acetaldehyde <=> Acetyl-CoA. Acetaldehyde + CoA + NAD+ <=> Acetyl-CoA + NADH + H+ (R00228, EC 1.2.1.10). Catalysed by acetaldehyde dehydrogenase: CJU94_31725; acetaldehyde/propanal dehydrogenase: CJU94_37875, CJU94_38120.
Step 8: New starting compound: 4-Methylcatechol <=> 2-Hydroxy-5-methyl-cis,cis-muconic semialdehyde. 4-Methylcatechol + Oxygen <=> 2-Hydroxy-5-methyl-cis,cis-muconic semialdehyde (R05295, EC 1.13.11.2). Catalysed by catechol 2,3-dioxygenase: CJU94_37835, CJU94_38100.
Step 9: 2-Hydroxy-5-methyl-cis,cis-muconic semialdehyde <=> 2-Hydroxy-5-methyl-cis,cis-muconate. 2-Hydroxy-5-methyl-cis,cis-muconic semialdehyde + NAD+ + H2O <=> 2-Hydroxy-5-methyl-cis,cis-muconate + NADH + H+ (R05353, EC 1.2.1.85). Catalysed by aminomuconate-semialdehyde/2-hydroxymuconate-6-semialdehyde dehydrogenase: CJU94_37865, CJU94_38110.
Step 10: 2-Hydroxy-5-methyl-cis,cis-muconate <=> 2-Oxo-5-methyl-cis-muconate (R05389, EC 5.3.2.6). Catalysed by 4-oxalocrotonate tautomerase: CJU94_20770, CJU94_26590, CJU94_37890, CJU94_38135.
Step 11: 2-Oxo-5-methyl-cis-muconate <=> 2-Hydroxy-cis-hex-2,4-dienoate. 2-Oxo-5-methyl-cis-muconate <=> 2-Hydroxy-cis-hex-2,4-dienoate + CO2 (R05374, EC 4.1.1.77). Catalysed by 2-oxo-3-hexenedioate decarboxylase: dmpH.
* Alternative to steps 9-11: 2-Hydroxy-5-methyl-cis,cis-muconic semialdehyde <=> 2-Hydroxy-cis-hex-2,4-dienoate. 2-Hydroxy-5-methyl-cis,cis-muconic semialdehyde + H2O <=> Formate + 2-Hydroxy-cis-hex-2,4-dienoate (R05865, EC 3.7.1.9). Catalysed by 2-hydroxymuconate-semialdehyde hydrolase: CJU94_37815, CJU94_38205.
Step 12: 2-Hydroxy-cis-hex-2,4-dienoate <=> 4-Hydroxy-2-oxohexanoic acid. 2-Hydroxy-cis-hex-2,4-dienoate + H2O <=> 4-Hydroxy-2-oxohexanoic acid (R05864, EC 4.2.1.132). Catalysed by 2-oxopent-4-enoate/cis-2-oxohex-4-enoate hydratase: dmpE.
Step 13: 4-Hydroxy-2-oxohexanoic acid <=> Pyruvate + Propanal. Propanal + Pyruvate <=> 4-Hydroxy-2-oxohexanoic acid (R05298, EC 4.1.3.43). Catalysed by 4-hydroxy-2-oxovalerate/4-hydroxy-2-oxohexanoate aldolase: dmpG.
Step 14: Propanal <=> Propanoyl-CoA. Propanal + NAD+ + CoA <=> Propanoyl-CoA + NADH + H+ (R09097, EC 1.2.1.87). Catalysed by acetaldehyde/propanal dehydrogenase: CJU94_37875, CJU94_38120.

## Citrate cycle (TCA cycle, Krebs cycle) (module M00009, complete in this genome)
Step 1: Acetyl-CoA + Oxaloacetate <=> Citrate. Citrate + CoA <=> Acetyl-CoA + H2O + Oxaloacetate (R00351, EC 2.3.3.1, 2.3.3.5). Catalysed by citrate synthase: CJU94_09050, gltA (CJU94_23490), CJU94_27700, gltA (CJU94_29205); 2-methylcitrate synthase: CJU94_29160, CJU94_32080.
Step 2: Citrate <=> Isocitrate. Citrate <=> cis-Aconitate + H2O (R01325, EC 4.2.1.3). Catalysed by aconitate hydratase 2 / 2-methylisocitrate dehydratase: acnB (CJU94_35515); aconitate hydratase A / 2-methylisocitrate dehydratase: acnA (CJU94_29145). Then: Isocitrate <=> cis-Aconitate + H2O (R01900, EC 4.2.1.3). Catalysed by aconitate hydratase 2 / 2-methylisocitrate dehydratase: acnB; aconitate hydratase A / 2-methylisocitrate dehydratase: acnA. Alternatively: Citrate <=> Isocitrate (R01324, EC 4.2.1.3). Catalysed by aconitate hydratase 2 / 2-methylisocitrate dehydratase: acnB; aconitate hydratase A / 2-methylisocitrate dehydratase: acnA.
Step 3: Isocitrate <=> 2-Oxoglutarate. Isocitrate + NADP+ <=> Oxalosuccinate + NADPH + H+ (R01899, EC 1.1.1.42). Catalysed by isocitrate dehydrogenase: CJU94_09130, CJU94_26875. Then: Oxalosuccinate <=> 2-Oxoglutarate + CO2 (R00268, EC 1.1.1.42). Catalysed by isocitrate dehydrogenase: CJU94_09130, CJU94_26875. Alternatively: Isocitrate + NADP+ <=> 2-Oxoglutarate + CO2 + NADPH + H+ (R00267, EC 1.1.1.42). Catalysed by isocitrate dehydrogenase: CJU94_09130, CJU94_26875. Alternatively: Isocitrate + NAD+ <=> 2-Oxoglutarate + CO2 + NADH + H+ (R00709, EC 1.1.1.41). Catalysed by isocitrate dehydrogenase (NAD+): CJU94_33220.
Step 4: 2-Oxoglutarate + Enzyme N6-(lipoyl)lysine => [Dihydrolipoyllysine-residue succinyltransferase] S-succinyldihydrolipoyllysine. 2-Oxoglutarate + Thiamin diphosphate <=> 3-Carboxy-1-hydroxypropyl-ThPP + CO2 (R00621, EC 1.2.4.2). Catalysed by 2-oxoglutarate dehydrogenase E1 component: CJU94_01150, CJU94_16920. Then: 3-Carboxy-1-hydroxypropyl-ThPP + Enzyme N6-(lipoyl)lysine <=> [Dihydrolipoyllysine-residue succinyltransferase] S-succinyldihydrolipoyllysine + Thiamin diphosphate (R03316, EC 1.2.4.2). Catalysed by 2-oxoglutarate dehydrogenase E1 component: CJU94_01150, CJU94_16920. Alternatively: 2-Oxoglutarate + Enzyme N6-(lipoyl)lysine <=> [Dihydrolipoyllysine-residue succinyltransferase] S-succinyldihydrolipoyllysine + CO2 (R01700, EC 1.2.4.2). Catalysed by 2-oxoglutarate dehydrogenase E1 component: CJU94_01150, CJU94_16920.
Step 5: [Dihydrolipoyllysine-residue succinyltransferase] S-succinyldihydrolipoyllysine => Succinyl-CoA + Enzyme N6-(dihydrolipoyl)lysine. Succinyl-CoA + Enzyme N6-(dihydrolipoyl)lysine <=> CoA + [Dihydrolipoyllysine-residue succinyltransferase] S-succinyldihydrolipoyllysine (R02570, EC 2.3.1.61). Catalysed by 2-oxoglutarate dehydrogenase E2 component (dihydrolipoamide succinyltransferase): CJU94_16915.
Step 6: Enzyme N6-(dihydrolipoyl)lysine <=> Enzyme N6-(lipoyl)lysine. Enzyme N6-(dihydrolipoyl)lysine + NAD+ <=> Enzyme N6-(lipoyl)lysine + NADH + H+ (R07618, EC 1.8.1.4). Catalysed by dihydrolipoyl dehydrogenase: lpdA (CJU94_12160), lpdA (CJU94_16910), lpdA (CJU94_24700).
Step 7: Succinyl-CoA <=> Succinate. ATP + Succinate + CoA <=> ADP + Orthophosphate + Succinyl-CoA (R00405, EC 6.2.1.5). Catalysed by succinyl-CoA synthetase alpha subunit: CJU94_08510; succinyl-CoA synthetase beta subunit: CJU94_08505. Alternatively: Succinyl-CoA + Acetate <=> Acetyl-CoA + Succinate (R10343, EC 2.8.3.18). Catalysed by succinyl-CoA:acetate CoA-transferase: CJU94_20410.
Step 8: Succinate <=> Fumarate. Quinone + Succinate <=> Hydroquinone + Fumarate (R02164, EC 1.3.5.1). Catalysed by succinate dehydrogenase flavoprotein subunit: CJU94_29190; succinate dehydrogenase iron-sulfur subunit: sdhB (CJU94_29195); succinate dehydrogenase cytochrome b subunit: sdhC (CJU94_29180); succinate dehydrogenase membrane anchor subunit: sdhD (CJU94_29185).
Step 9: Fumarate <=> (S)-Malate. (S)-Malate <=> Fumarate + H2O (R01082, EC 4.2.1.2). Catalysed by fumarate hydratase, class I: CJU94_18155; fumarate hydratase, class II: fumC (CJU94_10195).
Step 10: (S)-Malate <=> Oxaloacetate. (S)-Malate + NAD+ <=> Oxaloacetate + NADH + H+ (R00342, EC 1.1.1.37). Catalysed by malate dehydrogenase: CJU94_29170.

## Reductive pentose phosphate cycle (Calvin cycle) (module M00165, complete in this genome)
Step 1: CO2 + D-Ribulose 1,5-bisphosphate <=> 3-Phospho-D-glycerate. D-Ribulose 1,5-bisphosphate + CO2 + H2O <=> 2 3-Phospho-D-glycerate (R00024, EC 4.1.1.39). Catalysed by ribulose-bisphosphate carboxylase large chain: rbcL (CJU94_31115), rbcL (CJU94_38010); ribulose-bisphosphate carboxylase small chain: CJU94_31120, CJU94_38015.
Step 2: 3-Phospho-D-glycerate <=> 3-Phospho-D-glyceroyl phosphate. ATP + 3-Phospho-D-glycerate <=> ADP + 3-Phospho-D-glyceroyl phosphate (R01512, EC 2.7.2.3). Catalysed by phosphoglycerate kinase: pgk (CJU94_08580).
Step 3: 3-Phospho-D-glyceroyl phosphate <=> D-Glyceraldehyde 3-phosphate. D-Glyceraldehyde 3-phosphate + Orthophosphate + NAD+ <=> 3-Phospho-D-glyceroyl phosphate + NADH + H+ (R01061, EC 1.2.1.12). Catalysed by glyceraldehyde 3-phosphate dehydrogenase (phosphorylating): gap (CJU94_08005), gap (CJU94_37800).
Step 4: D-Glyceraldehyde 3-phosphate <=> Glycerone phosphate (R01015, EC 5.3.1.1). Catalysed by triosephosphate isomerase (TIM): CJU94_18555.
Step 5: D-Glyceraldehyde 3-phosphate + Glycerone phosphate <=> D-Fructose 1,6-bisphosphate. D-Fructose 1,6-bisphosphate <=> Glycerone phosphate + D-Glyceraldehyde 3-phosphate (R01068, EC 4.1.2.13). Catalysed by fructose-bisphosphate aldolase, class I: CJU94_22505; fructose-bisphosphate aldolase, class II: CJU94_08590, CJU94_31145, CJU94_38040.
Step 6: D-Fructose 1,6-bisphosphate <=> D-Fructose 6-phosphate. D-Fructose 1,6-bisphosphate + H2O <=> D-Fructose 6-phosphate + Orthophosphate (R00762, EC 3.1.3.11). Catalysed by fructose-1,6-bisphosphatase I / sedoheptulose-1,7-bisphosphatase: CJU94_31130, CJU94_38025; fructose-1,6-bisphosphatase I: CJU94_09605.
Step 7: D-Fructose 6-phosphate + D-Glyceraldehyde 3-phosphate <=> D-Erythrose 4-phosphate + D-Xylulose 5-phosphate (R01067, EC 2.2.1.1). Catalysed by transketolase: tkt (CJU94_08000), tkt (CJU94_22615), CJU94_30940, CJU94_30945, tkt (CJU94_31140), tkt (CJU94_31825), CJU94_31845, CJU94_31850, CJU94_37790, tkt (CJU94_38035).
